One subsystem of Lactobacillus rhamnosus strain 708_LRHA (Tjmoutinho/Lactobacillus), a genome-scale metabolic model of Lacticaseibacillus rhamnosus: 11 reactions and 13 genes.
The model file names no subsystems; reactions are grouped by the subsystem or pathway that their identifiers have in BiGG, VMH, KEGG or MetaCyc, so a group may be only a fragment of its pathway.

- H2O + 5-Methylthioadenosine ⇌ Adenine + 5-Methylthio-D-ribose in the cytosol. Methylthioadenosine methylthioribohydrolase (EC 3.2.2.16, 3.2.2.9), encoded by 47715__SBML_DOTnSBML_DOT__peg_._2981 and 47715__SBML_DOTnSBML_DOT__peg_._2981.
- H2O + S-Adenosyl-homocysteine ⇌ Adenine + S-Ribosylhomocysteine in the cytosol. S-Adenosyl-L-homocysteine homocysteinylribohydrolase (EC 3.2.2.9), encoded by 47715__SBML_DOTnSBML_DOT__peg_._2981 and 47715__SBML_DOTnSBML_DOT__peg_._2981.
- NAD + 3-Mercaptolactate ⇌ NADH + H+ + Mercaptopyruvate in the cytosol. 3-Mercaptolactate:NAD+ oxidoreductase (EC 1.1.1.27), encoded by 47715__SBML_DOTnSBML_DOT__peg_._1669 or 47715__SBML_DOTnSBML_DOT__peg_._1917 or 47715__SBML_DOTnSBML_DOT__peg_._2375 or 47715__SBML_DOTnSBML_DOT__peg_._419.
- L-Glutamate + 4-methylthio 2-oxobutyrate ⇌ 2-Oxoglutarate + L-Methionine in the cytosol. 2-keto-4-methylthiobutyrate transamination (EC 2.6.1.5, 2.6.1.57), encoded by 47715__SBML_DOTnSBML_DOT__peg_._2746.
- Homocysteine + 5-Methyltetrahydropteroyltri-L-glutamate ⇌ L-Methionine + Tetrahydropteroyltri-L-glutamate in the cytosol. 5-Methyltetrahydropteroyltri-L-glutamate:L-homocysteine S-methyltransferase (EC 2.1.1.14), encoded by 47715__SBML_DOTnSBML_DOT__peg_._2385.
- H2O + ATP + L-Methionine → Phosphate + PPi + S-Adenosyl-L-methionine + H+ in the cytosol. ATP:L-methionine S-adenosyltransferase (EC 2.5.1.6), encoded by 47715__SBML_DOTnSBML_DOT__peg_._318.
- H2O + S-Adenosyl-homocysteine ⇌ Homocysteine + Adenosine in the cytosol. S-Adenosyl-L-homocysteine hydrolase (EC 3.3.1.1), encoded by 47715__SBML_DOTnSBML_DOT__peg_._1418.
- Homocysteine + 5-Methyltetrahydrofolate → L-Methionine + Tetrahydrofolate in the cytosol. 5-Methyltetrahydrofolate:L-homocysteine S-methyltransferase (EC 2.1.1.13), no gene assigned.
- Succinyl-CoA + L-Homoserine → CoA + O-Succinyl-L-homoserine in the cytosol. Succinyl-CoA:L-homoserine O-succinyltransferase (EC 2.3.1.46), encoded by 47715__SBML_DOTnSBML_DOT__peg_._900.
- H2S + O-Acetyl-L-serine → Acetate + L-Cysteine in the cytosol. O3-acetyl-L-serine:hydrogen-sulfide 2-amino-2-carboxyethyltransferase (EC 2.5.1.47, 2.5.1.65), encoded by 47715__SBML_DOTnSBML_DOT__peg_._901.
- H2O + L-Cysteine → NH3 + Pyruvate + H+ + H2S in the cytosol. L-Cysteine hydrogen-sulfide-lyase (deaminating; pyruvate-forming) (EC 4.1.99.1, 4.4.1.1, 4.4.1.28), encoded by 47715__SBML_DOTnSBML_DOT__peg_._904 or 47715__SBML_DOTnSBML_DOT__peg_._1545.

Subsystem: Cysteine and methionine metabolism